817.86 (emmamglass/PATHGENN): Arginine and proline metabolism
Organism: Bacteroides fragilis
29 reactions and 26 genes.
The model file names no subsystems; reactions are grouped by the subsystem or pathway that their identifiers have in BiGG, VMH, KEGG or MetaCyc, so a group may be only a fragment of its pathway.
The model names genes by KEGG entries, such as bfr:BF0239. These are probably homologs, not this organism's own genes.

1. ARGDC, EC 4.1.1.19
   L-Arginine + H+ <-> CO2 + Agmatine  (cytosol)
   Genes: bfr:BF0239

2. AGMATINE-DEIMINASE-RXN, EC 3.5.3.12
   H2O + Agmatine -> N-Carbamoylputrescine + NH3  (cytosol)
   Genes: btho:Btheta7330_02506

3. N-Carbamoylputrescine amidohydrolase, EC 3.5.1.53
   N-Carbamoylputrescine + H2O + 2 H+ -> CO2 + NH3 + Putrescine  (cytosol)
   Genes: bfr:BF2381

4. Acetyl-Coa:Putrescine N-Acetyltransferase, EC 2.3.1.57
   Acetyl-CoA + Putrescine -> N-Acetylputrescine + CoA + H+  (cytosol)
   Genes: lpse:FGL85_05350 or nac:AQV86_03815 or bfr:BF2055

5. Urea-1-carboxylate amidohydrolase, EC 3.5.1.54
   Allophanate + H2O + 3 H+ -> 2 CO2 + 2 NH3  (cytosol)
   Genes: ndp:E2C04_14660

6. carbamoyl-phosphate:N2-succinyl-L-ornithine carbamoyltransferase, EC 2.1.3.11
   Carbamoylphosphate + N2-Succinyl-L-ornithine -> N-Succinyl-L-citrulline + Phosphate + H+  (cytosol)
   Genes: bfs:BF9343_0422

7. 4-Guanidinobutanamide amidohydrolase, EC 3.5.1.4
   4-Guanidinobutanamide + H2O -> 4-Guanidinobutanoate + NH3  (cytosol)
   Genes: vei:Veis_0353 or lagg:B0E33_10030

8. L-erythro-4-Hydroxyglutamate:2-oxoglutarate aminotransferase, EC 2.6.1.1, 2.6.1.23
   (2S,4R)-2-amino-4-hydroxypentanedioate + 2-Oxoglutarate <-> (2R)-2-hydroxy-4-oxopentanedioate + L-Glutamate  (cytosol)
   Genes: bfr:BF0595 or tta:Theth_1270 or bfr:BF1588

9. ATP-L-glutamate 5-phosphotransferase, EC 2.7.2.11
   ATP + L-Glutamate <-> L-Glutamyl 5-phosphate + ADP  (cytosol)
   Genes: bfs:BF9343_0426

10. Glutamate-5-Semialdehyde Dehydrogenase, Glyoxysome, EC 1.2.1.41
   NADPH + H+ + L-Glutamyl 5-phosphate -> NADP + Phosphate + L-Glutamate5-semialdehyde  (cytosol)
   Genes: bfr:BF0498

11. L-Glutamate 5-semialdehyde:NAD+ oxidoreductase, EC 1.2.1.88, 1.5.1.12
   L-Glutamate5-semialdehyde + H2O + NAD <-> NADH + L-Glutamate + 2 H+  (cytosol)
   Genes: bdh:GV66_18755

12. Amino-Acid N-Acetyltransferase, EC 2.3.1.1
   Acetyl-CoA + L-Glutamate -> N-Acetyl-L-glutamate + CoA + H+  (cytosol)
   Genes: kuy:FY550_04360

13. ACETYLGLUTKIN-RXN, EC 2.7.2.8
   ATP + N-Acetyl-L-glutamate <-> ADP + n-acetylglutamyl-phosphate  (cytosol)
   Genes: bfr:BF0240

14. N-Acetyl-G-Glutamyl-Phosphate Reductase, Irreversible, Mitochondrial, EC 1.2.1.38
   n-acetylglutamyl-phosphate + NADPH + H+ <-> 2-Acetamido-5-oxopentanoate + NADP + Phosphate  (cytosol)
   Genes: bfs:BF9343_0460

15. 2-N-acetyl-L-ornithine:2-oxoglutarate 5-aminotransferase, EC 2.6.1.11
   2-Oxoglutarate + N-Acetylornithine <-> L-Glutamate + 2-Acetamido-5-oxopentanoate  (cytosol)
   Genes: bfs:BF9343_0459

16. N-acetyl-L-citrulline amidohydrolase, EC 3.5.1.16
   N-Acetyl-L-citrulline + H2O <-> Citrulline + Acetate  (cytosol)
   Genes: bfg:BF638R_0376

17. 2-N-acetyl-L-ornithine amidohydrolase, EC 3.5.1.14, 3.5.1.16
   N-Acetylornithine + H2O <-> Ornithine + Acetate  (cytosol)
   Genes: bfg:BF638R_0376

18. 1-pyrroline-5-carboxylate reductase, EC 1.5.1.2
   L-Proline + NADP <-> 1-Pyrroline-5-carboxylate + NADPH + 2 H+  (cytosol)
   Genes: bfr:BF0530

19. 1-pyrroline-5-carboxylate reductase, EC 1.5.1.2
   NAD + L-Proline <-> NADH + 2 H+ + 1-Pyrroline-5-carboxylate  (cytosol)
   Genes: bfr:BF0530

20. HPROa, EC 1.5.1.2
   trans-4-Hydroxy-L-proline + NAD <-> 3-Hydroxy-L-1-pyrroline-5-carboxylate + NADH + 2 H+  (cytosol)
   Genes: bfr:BF0530

21. L-hydroxyproline dehydrogenase (NADP), EC 1.5.1.2
   NADP + trans-4-Hydroxy-L-proline <-> NADPH + 2 H+ + 3-Hydroxy-L-1-pyrroline-5-carboxylate  (cytosol)
   Genes: bfr:BF0530

22. L-erythro-4-Hydroxyglutamate:NAD+ oxidoreductase, EC 1.5.1.12, 1.5.99.8
   4-Hydroxy-L-glutamate + NADH + 2 H+ <-> L-4-Hydroxyglutamatesemialdehyde + H2O + NAD  (cytosol)
   Genes: bdh:GV66_18755

23. N4-Acetylaminobutanal:NAD+ oxidoreductase, EC 1.2.1.3
   N4-Acetylaminobutanal + H2O + NAD <-> 4-Acetamidobutanoate + NADH + 2 H+  (cytosol)
   Genes: sld:T261_0279

24. 4-Aminobutyraldehyde:NAD+ oxidoreductase, EC 1.2.1.3
   4-Aminobutanal + H2O + NADP <-> GABA + NADPH + 2 H+  (cytosol)
   Genes: sld:T261_0279

25. 1-pyrroline dehydrogenase, EC 1.2.1.-, 1.2.1.19, 1.2.1.3
   H2O + NAD + 4-Aminobutanal <-> NADH + 2 H+ + GABA  (cytosol)
   Genes: sld:T261_0279

26. Creatinine amidohydrolase, EC 3.5.2.10
   Creatinine + H2O <-> Creatine  (cytosol)
   Genes: bfr:BF1812

27. Creatinine iminohydrolase, EC 3.5.4.1, 3.5.4.21
   H2O + H+ + Creatinine <-> N-Methylhydantoin + NH3  (cytosol)
   Genes: loki:Lokiarch_40350

28. carboxyspermidine carboxy-lyase (spermidine-forming), EC 4.1.1.-, 4.1.1.96
   (2S)-2-amino-5-[(3-aminopropyl)amino]pentanoate + H+ -> Spermidine + CO2  (cytosol)
   Genes: bfs:BF9343_2473

29. carboxynorspermidine carboxy-lyase (norspermidine-forming), EC 4.1.1.-, 4.1.1.96
   (2S)-2-amino-4-[(3-aminopropyl)amino]butanoate + H+ -> Bis(3-aminopropyl)amine + CO2  (cytosol)
   Genes: bfs:BF9343_2473